Pyruvate metabolism in an organism or community that the file does not name
Subsystem of FNEF8-bin_29_2_model_KBase_model (celawson87/reverseEcology), a genome-scale metabolic model of an organism or community that the file does not name. It holds 5 reactions and 6 genes.
The model file names no subsystems; reactions are grouped by the subsystem or pathway that their identifiers have in BiGG, VMH, KEGG or MetaCyc, so a group may be only a fragment of its pathway.

1. (S)-Lactate:ferricytochrome-c 2-oxidoreductase (rxn00145_c0), EC 1.1.2.3
   2 Cytochrome c3+ + L-Lactate ⇌ Pyruvate + 2 H+ + 2 Cytochrome c2+  (cytosol_0)
   Genes: FNEF8-bin_29_2.genome.CDS.4564 or FNEF8-bin_29_2.genome.CDS.4090

2. ATP:pyruvate,water phosphotransferase (rxn00147_c0), EC 2.7.9.2
   H2O + ATP + Pyruvate → Phosphate + AMP + Phosphoenolpyruvate + 3 H+  (cytosol_0)
   Genes: FNEF8-bin_29_2.genome.CDS.3006

3. S lactate acetaldehyde lyase formate forming (rxn00542_c0), EC 4.1.2.36
   L-Lactate ⇌ Formate + Acetaldehyde  (cytosol_0)
   Genes: FNEF8-bin_29_2.genome.CDS.4424

4. acetyl CoA glyoxylate C acetyltransferase thioester hydrolysing carboxymethyl forming (rxn00330_c0), EC 2.3.3.9, 4.1.3.2
   H2O + Acetyl-CoA + Glyoxalate → CoA + H+ + L-Malate  (cytosol_0)
   Genes: FNEF8-bin_29_2.genome.CDS.3138

5. (S)-Malate:(acceptor) oxidoreductase (rxn00935_c0), EC 1.1.5.4
   FAD + H+ + L-Malate ⇌ Oxaloacetate + FADH2  (cytosol_0)
   Genes: FNEF8-bin_29_2.genome.CDS.3889

Genes: FNEF8-bin_29_2.genome.CDS.3889, FNEF8-bin_29_2.genome.CDS.3006, FNEF8-bin_29_2.genome.CDS.4564, FNEF8-bin_29_2.genome.CDS.4090, FNEF8-bin_29_2.genome.CDS.4424, FNEF8-bin_29_2.genome.CDS.3138